Lactobacillus farciminis KCTC 3681 = DSM 20184 (Tjmoutinho/Lactobacillus), a genome-scale metabolic model of Companilactobacillus farciminis KCTC 3681 = DSM 20184: subsystems with one or two reactions
The model file names no subsystems; reactions are grouped by the subsystem or pathway that their identifiers have in BiGG, VMH, KEGG or MetaCyc, so a group may be only a fragment of its pathway.

- H2O + Isochorismate → Pyruvate + 2,3-Dihydroxy-2,3-dihydrobenzoate in the cytosol. Isochorismate pyruvate-hydrolase (EC 3.3.2.1), encoded by 936140_._5_._peg_._1594.
Subsystem: Biosynthesis of siderophore group nonribosomal peptides

- H2O + NAD + trans-2-Methyl-5-isopropylhexa-2,5-dienal ⇌ NADH + 2 H+ + trans-2-Methyl-5-isopropylhexa-2,5-dienoic acid in the cytosol. trans-2-Methyl-5-isopropylhexa-2,5-dienal dehydrogenase (EC 1.2.1.-), encoded by 936140_._5_._peg_._2019.
- H2O + NAD + cis-2-Methyl-5-isopropylhexa-2,5-dienal ⇌ NADH + 2 H+ + cis-2-Methyl-5-isopropylhexa-2,5-dienoic acid in the cytosol. cis-2-Methyl-5-isopropylhexa-2,5-dienal dehydrogenase (EC 1.2.1.-), encoded by 936140_._5_._peg_._2019.
Subsystem: Limonene and pinene degradation

- S-Ribosylhomocysteine → Homocysteine + 4-5-dihydroxy-2-3-pentanedione in the cytosol. S-ribosylhomocysteine lyase (EC 4.4.1.21), encoded by 936140_._5_._peg_._1432.
Subsystem: S-adenosyl-L-methionine cycle I

- H2O + H+ + Guanosine ⇌ NH3 + Xanthosine in the cytosol. Guanosine aminohydrolase (EC 3.5.4.15), encoded by 936140_._5_._peg_._1299.
Subsystem: superpathway of purines degradation in plants

- Glycerol-3-phosphate + Ubiquinone-8 → Glycerone-phosphate + Ubiquinol-8 in the cytosol. sn-glycerol 3-phosphate:ubiquinone-8 oxidoreductase (EC 1.1.5.3, 1.1.99.5), encoded by 936140_._5_._peg_._1066.
- Glycerol-3-phosphate + 2-Demethylmenaquinone 8 → Glycerone-phosphate + 2-Demethylmenaquinol 8 in the cytosol. anaerobic glycerol-3-phosphate dehydrogenase (EC 1.1.5.3, 1.1.99.5), encoded by 936140_._5_._peg_._1066.
Subsystem: glycerol-3-phosphate to cytochrome bo oxidase electron transfer

- H2O + PPi → 2 Phosphate + H+ in the cytosol. diphosphate phosphohydrolase (EC 3.6.1.1), encoded by 936140_._5_._peg_._93.
Subsystem: (aminomethyl)phosphonate degradation

- ATP + Acetate ⇌ ADP + Acetylphosphate in the cytosol. ATP:acetate phosphotransferase (EC 2.7.2.1, 2.7.2.15), encoded by 936140_._5_._peg_._2453 or 936140_._5_._peg_._2468 or 936140_._5_._peg_._879.
- Phosphate + Acetyl-CoA ⇌ CoA + Acetylphosphate in the cytosol. acetyl-CoA:phosphate acetyltransferase (EC 2.3.1.8), encoded by 936140_._5_._peg_._856.
Subsystem: Taurine and hypotaurine metabolism

- H2O + NAD + beta-Alanopine ⇌ NADH + Pyruvate + H+ + beta-Alanine in the cytosol. N-(D-1-carboxyethyl)-beta-alanine:NAD+ oxidoreductase (beta-alanine-forming) (EC 1.5.1.26), encoded by 936140_._5_._peg_._115 or 936140_._5_._peg_._712.
Subsystem: pyruvate fermentation to opines

- NAD + CoA + Acetaldehyde ⇌ NADH + Acetyl-CoA + H+ in the cytosol. acetaldehyde:NAD+ oxidoreductase (CoA-acetylating) (EC 1.2.1.10), encoded by 936140_._5_._peg_._881.
- 2-Oxoglutarate + L-Phenylalanine ⇌ L-Glutamate + Phenylpyruvate in the cytosol. L-Phenylalanine:2-oxoglutarate aminotransferase (EC 2.6.1.1, 2.6.1.5, 2.6.1.57), encoded by 936140_._5_._peg_._1301.
Subsystem: Phenylalanine metabolism

- 2 Acetyl-CoA ⇌ CoA + Acetoacetyl-CoA in the cytosol. Acetyl-CoA:acetyl-CoA C-acetyltransferase (EC 2.3.1.9), encoded by 936140_._5_._peg_._347 or 936140_._5_._peg_._347.
- NAD + 1-Alcohol ⇌ NADH + H+ + RCHO in the cytosol. primary_alcohol:NAD+ oxidoreductase (EC 1.1.1.1, 1.1.1.71), encoded by 936140_._5_._peg_._1262 or 936140_._5_._peg_._149 or 936140_._5_._peg_._881.
Subsystem: Fatty Acid Degradation

- UDP-N-acetyl-D-mannosamine + Undecaprenyl diphospho N-acetyl-glucosamine ⇌ UDP + N-Acetyl-beta-D-mannosaminyl-1,4-N-acetyl-D- glucosaminyldiphosphoundecaprenol in the cytosol. UDP-N-acetyl-D-mannosamine:N-acetyl-beta-D-glucosaminyldiphosphoundecaprenol beta-1,4-N-acetylmannosaminyltransferase (EC 2.4.1.187), encoded by 936140_._5_._peg_._2253.
Subsystem: poly(ribitol phosphate) wall teichoic acid biosynthesis I (B. subtilis)

- S-Adenosyl-L-methionine + Cycloartenol ⇌ S-Adenosyl-homocysteine + H+ + 24-Methylenecycloartanol in the cytosol. rxn07312 (EC 2.1.1.41), encoded by 936140_._5_._peg_._116.
- S-Adenosyl-L-methionine + Zymosterol ⇌ S-Adenosyl-homocysteine + H+ + Fecosterol in the cytosol. S-Adenosyl-L-methionine:zymosterol C-methyltransferase (EC 2.1.1.41), encoded by 936140_._5_._peg_._116.
Subsystem: Steroid biosynthesis

- 2 Sucrose ⇌ D-Glucose + 1F-beta-D-Fructosylsucrose in the cytosol. sucrose:sucrose 1'-beta-D-fructosyltransferase (EC 2.4.1.99), encoded by 936140_._5_._peg_._2255.
Subsystem: fructan biosynthesis

- Glycerol [cytosol] ⇌ Glycerol [extracellular]. glycerol transport in/out via diffusion reversible, encoded by 936140_._5_._peg_._436 or 936140_._5_._peg_._480 or 936140_._5_._peg_._552.
Subsystem: glycerol degradation I

- ATP + Dephospho-CoA ⇌ Adenine + 2'-(5''-triphosphoribosyl)-3'-dephospho-CoA in the cytosol. ATP:3'-dephospho-CoA 5-triphosphoribosyltransferase (EC 2.4.2.52, 2.7.8.25), encoded by 936140_._5_._peg_._1940.
Subsystem: citrate lyase activation

- Neu5Ac + Cerebroside ⇌ H2O + GM4 in the cytosol. Acylneuraminyl hydrolase (EC 3.2.1.18), encoded by 936140_._5_._peg_._1577 or 936140_._5_._peg_._575.
Subsystem: Sphingolipid metabolism

- L-Arginine + Glyceraldehyde3-phosphate ⇌ Phosphate + H+ + L-N2-(2-Carboxyethyl)arginine in the cytosol. rxn03762 (EC 2.5.1.66), encoded by 936140_._5_._peg_._1060 or 936140_._5_._peg_._1930.
Subsystem: Clavulanic acid biosynthesis

- H2O + Acetyl-CoA + Acetoacetyl-CoA → CoA + H+ + HMG-CoA in the cytosol. acetyl-CoA:acetoacetyl-CoA C-acetyltransferase (thioester-hydrolysing, carboxymethyl-forming) (EC 2.3.3.10, 4.1.3.5), encoded by 936140_._5_._peg_._349.
Subsystem: Synthesis and degradation of ketone bodies

- 2 GSH + 15(S)-HPETE ⇌ H2O + Oxidized glutathione + 15(S)-HETE in the cytosol. Glutathione: 15-HPETE oxidoreductase (EC 1.11.1.9), encoded by 936140_._5_._peg_._1104.
- 2 GSH + 5(S)-HPETE ⇌ H2O + Oxidized glutathione + 5-HETE in the cytosol. Glutathione: 5-HPETE oxidoreductase (EC 1.11.1.9), encoded by 936140_._5_._peg_._1104.
Subsystem: Arachidonic acid metabolism

- CMP + 2 H+ + Plasmenylethanolamine ⇌ CDPethanolamine + 1-Alkenyl-2-acylglycerol in the cytosol. rxn07261 (EC 2.7.8.1), encoded by 936140_._5_._peg_._1899.
- CDPethanolamine + 1-Alkyl-2-acylglycerol ⇌ CMP + 2 H+ + 1-Alkyl-2-acylglycerophosphoethanolamine in the cytosol. CDPethanolamine:1-alkyl-2-acylglycerol ethanolaminephosphotransferase (EC 2.7.8.1), encoded by 936140_._5_._peg_._1899.
Subsystem: Ether lipid metabolism

- ATP + Lipoate ⇌ PPi + Lipoyl-AMP in the cytosol. ATP:lipoate adenylyltransferase (EC 2.7.7.63), encoded by 936140_._5_._peg_._46 or 936140_._5_._peg_._611.
Subsystem: Lipoic acid metabolism

- UDP-galactose + Undecaprenylphosphate ⇌ UMP + alpha-D-Galactosyl-diphosphoundecaprenol in the cytosol. UDP galactose:undecaprenyl-phosphate galactose phosphotransferase (EC 2.7.8.6), encoded by 936140_._5_._peg_._2202.
Subsystem: succinoglycan biosynthesis

- H2O + NAD + 1-Hydroxy-2-naphthaldehyde ⇌ NADH + 2 H+ + 1-Hydroxy-2-naphthoate in the cytosol. rxn03921 (EC 1.2.1.-), encoded by 936140_._5_._peg_._2019.
- H2O + NAD + o-Formylbenzoic acid ⇌ NADH + 2 H+ + Phthalate in the cytosol. 2-formylbenzoate:NAD+ oxidoreductase (EC 1.2.1.78), encoded by 936140_._5_._peg_._2019.
Subsystem: Polycyclic aromatic hydrocarbon degradation

- 2-Oxo-6-aminocaproate → H2O + H+ + delta1-Piperideine-2-carboxylate in the cytosol. 6-Amino-2-oxohexanoate cyclation, no gene assigned.
- H2O + NADP + Lysopine ⇌ NADPH + Pyruvate + L-Lysine + H+ in the cytosol. N2-(D-1-carboxylethyl)-L-lysine:NADP+ oxidoreductase (L-lysine-forming) (EC 1.5.1.16), encoded by 936140_._5_._peg_._2466.
Subsystem: Lysine degradation

- NAD + trans-3-Chloro-2-propene-1-ol ⇌ NADH + H+ + 3-Chloroallyl aldehyde in the cytosol. trans-3-Chloro-2-propene-1-ol:NAD+ oxidoreductase (EC 1.1.1.1), encoded by 936140_._5_._peg_._1262 or 936140_._5_._peg_._149 or 936140_._5_._peg_._881.
- NAD + cis-3-Chloro-2-propene-1-ol ⇌ NADH + H+ + cis-3-Chloroallyl aldehyde in the cytosol. cis-3-Chloro-2-propene-1-ol:NAD+ oxidoreductase (EC 1.1.1.1), encoded by 936140_._5_._peg_._1262 or 936140_._5_._peg_._149 or 936140_._5_._peg_._881.
Subsystem: Chloroalkane and chloroalkene degradation

- H2O + DNTP ⇌ H+ + PNP + DETP in the cytosol. rxn03721 (EC 3.1.8.1), encoded by 936140_._5_._peg_._953.
- H2O + Paraoxon ⇌ H+ + PNP + Diethylphosphoric acid in the cytosol. rxn03837 (EC 3.1.8.1), encoded by 936140_._5_._peg_._953.
Subsystem: Aminobenzoate degradation

- S-Adenosyl-L-methionine + Apigenin ⇌ S-Adenosyl-homocysteine + H+ + Acacetin in the cytosol. S-Adenosyl-L-methionine:5,7,4'-trihydroxyflavone 4'-O-methyltransferase (EC 2.1.1.75), encoded by 936140_._5_._peg_._19.
Subsystem: Flavone and flavonol biosynthesis

- ACTN ⇌ (S)-Acetoin in the cytosol. (R)-Acetoin racemase (EC 5.1.2.4), encoded by 936140_._5_._peg_._1429.
- ATP + CoA + Acetoacetate → PPi + AMP + H+ + Acetoacetyl-CoA in the cytosol. Acetoacetate:CoA ligase (AMP-forming) (EC 6.2.1.16), encoded by 936140_._5_._peg_._1563 or 936140_._5_._peg_._1570 or 936140_._5_._peg_._449.
Subsystem: Butanoate metabolism

- Isopentenyldiphosphate + Farnesyldiphosphate → PPi + H+ + trans,trans,cis-Geranylgeranyl diphosphate in the cytosol. Farnesyl diphosphate:Isopentenyl diphosphate farnesyl cistransferase (EC 2.5.1.-), encoded by 936140_._5_._peg_._1480.
Subsystem: rubber biosynthesis

- beta-Alanyl-CoA ⇌ NH3 + Acrylyl-CoA in the cytosol. beta-alanyl-CoA ammonia-lyase (acryloyl-CoA-forming) (EC 4.3.1.6), encoded by 936140_._5_._peg_._1561.
Subsystem: beta-Alanine metabolism

- H2O + NADP + Nitrite ⇌ NADPH + H+ + Nitrate in the cytosol. nitrite:NADP+ oxidoreductase (EC 1.7.1.2, 1.7.1.3), encoded by 936140_._5_._peg_._2041.
Subsystem: Nitrogen metabolism

- DMAPP + Leachianone G ⇌ PPi + H+ + Sophoraflavanone G in the cytosol. dimethylallyl-diphosphate:leachianone-G 2''-dimethylallyltransferase (EC 2.5.1.71), encoded by 936140_._5_._peg_._1386.
Subsystem: sophoraflavanone G biosynthesis

- Phosphoenolpyruvate + Glycerone ⇌ Pyruvate + Glycerone-phosphate in the cytosol. Phosphoenolpyruvate:glycerone phosphotransferase (EC 2.7.1.121), encoded by 936140_._5_._peg_._558 or 936140_._5_._peg_._558 or 936140_._5_._peg_._559 or 936140_._5_._peg_._560.
Subsystem: glycerol degradation V

- NAD + 6-Phospho-D-gluconate ⇌ NADH + CO2 + D-Ribulose5-phosphate in the cytosol. rxn11040 (EC 1.1.1.343, 1.1.1.44), encoded by 936140_._5_._peg_._1798 or 936140_._5_._peg_._2160 or 936140_._5_._peg_._751.
Subsystem: heterolactic fermentation

- ADP [cytosol] + Phosphate [cytosol] + 4 H+ [extracellular] ⇌ H2O [cytosol] + ATP [cytosol] + 3 H+ [cytosol]. F(1)-ATPase (EC 3.6.3.14, 7.1.2.2), encoded by 936140_._5_._peg_._1932 and 936140_._5_._peg_._1933 and 936140_._5_._peg_._1934 and 936140_._5_._peg_._1935 and 936140_._5_._peg_._1936.
Subsystem: ATP biosynthesis

- L-Alanine ⇌ D-Alanine in the cytosol. alanine racemase (EC 5.1.1.1), encoded by 936140_._5_._peg_._1053 or 936140_._5_._peg_._2489.
- ATP + 2 D-Alanine → ADP + Phosphate + H+ + Ala-Ala in the cytosol. D-AlanineD-Alanine ligase (ADP-forming) (EC 6.3.2.4), no gene assigned.
Subsystem: D-Alanine metabolism

- CTP + KDO → PPi + H+ + CMP-KDO in the cytosol. CTP:3-deoxy-D-manno-octulosonate cytidylyltransferase (EC 2.7.7.38), encoded by 936140_._5_._peg_._1481.
Subsystem: Lipopolysaccharide biosynthesis

- D-Lactate + Ubiquinone-8 → Pyruvate + Ubiquinol-8 in the cytosol. D-lactate dehydrogenase (EC 1.1.-.-, 1.1.2.4, 1.1.5.-), encoded by 936140_._5_._peg_._1695 or 936140_._5_._peg_._1873.
Subsystem: superpathway of methylglyoxal degradation

- H2O + 2'-Hydroxybiphenyl-2-sulfinate ⇌ Sulfite + 2-Biphenylol in the cytosol. 2'-hydroxybiphenyl-2-sulfinate sulfohydrolase (EC 3.13.1.3), encoded by 936140_._5_._peg_._1525 or 936140_._5_._peg_._1528 or 936140_._5_._peg_._1584 or 936140_._5_._peg_._2299 or 936140_._5_._peg_._2300 or 936140_._5_._peg_._470.
Subsystem: dibenzothiophene desulfurization

- Violaxanthin ⇌ Neoxanthin in the cytosol. violaxanthin-neoxanthin isomerase (epoxide-opening) (EC 5.3.99.9), encoded by 936140_._5_._peg_._1094 or 936140_._5_._peg_._929.
- 9'-cis-Neoxanthin ⇌ 9-cis-Violaxanthin in the cytosol. violaxanthin-neoxanthin isomerase (epoxide-opening) (EC 5.3.99.9), encoded by 936140_._5_._peg_._1094 or 936140_._5_._peg_._929.
Subsystem: Carotenoid biosynthesis

- (Z)-Phenylacetaldehyde oxime ⇌ H2O + Benzyl cyanide in the cytosol. (Z)-phenylacetaldehyde-oxime hydro-lyase (EC 4.99.1.7), encoded by 936140_._5_._peg_._1053.
Subsystem: Cyanoamino acid metabolism

- NADH + H+ + Chloral hydrate ⇌ H2O + NAD + Trichloroethanol in the cytosol. Trichloroethanol:NAD+ oxidoreductase (EC 1.1.1.1), encoded by 936140_._5_._peg_._1262 or 936140_._5_._peg_._149 or 936140_._5_._peg_._881.
Subsystem: Metabolism of xenobiotics by cytochrome P450

- ATP + Glycerol ⇌ ADP + H+ + Glycerol-3-phosphate in the cytosol. ATP:glycerol 3-phosphotransferase (EC 2.7.1.30), encoded by 936140_._5_._peg_._2244 or 936140_._5_._peg_._2245 or 936140_._5_._peg_._487.
- NAD + Glycerol ⇌ NADH + H+ + D-Glyceraldehyde in the cytosol. Glycerol:NAD+ oxidoreductase (EC 1.1.1.-, 1.1.1.1, 1.1.1.21), encoded by 936140_._5_._peg_._1262 or 936140_._5_._peg_._149 or 936140_._5_._peg_._881.
Subsystem: Glycerolipid metabolism

- Phosphate + H+ + GDP-L-galactose ⇌ GDP + L-Galactose 1-phosphate in the cytosol. rxn07493 (EC 2.7.7.-, 2.7.7.69), encoded by 936140_._5_._peg_._120.
Subsystem: Ascorbate and aldarate metabolism

- CMP-N-acetylneuraminate + GM3 ⇌ CMP + H+ + GD3 in the cytosol. CMP-N-acetylneuraminate:alpha-N-acetylneuraminyl-2,3-beta-D-galactoside alpha-2,8-N-acetylneuraminyltransferase (EC 2.4.99.8), encoded by 936140_._5_._peg_._1417.
Subsystem: Glycosphingolipid biosynthesis - ganglio series

- H+ + 4-Carboxymuconolactone → CO2 + 3-oxoadipate-enol-lactone in the cytosol. 4-Carboxymuconolactone carboxy-lyase (EC 4.1.1.44), encoded by 936140_._5_._peg_._426.
- H2O + NADP + CO2 + Quinol → NADPH + O2 + 2 H+ + 4-Hydroxybenzoate in the cytosol. 4-hydroxybenzoate,NADPH:oxygen oxidoreductase (1-hydroxylating, decarboxylating) (EC 1.14.13.64), no gene assigned.
Subsystem: Benzoate degradation

- Homocysteine + S-Methyl-L-methionine ⇌ 2 L-Methionine + H+ in the cytosol. S-methylmethionine homocysteine transmethylase (EC 2.1.1.10), encoded by 936140_._5_._peg_._526.
Subsystem: L-methionine salvage from L-homocysteine

- ATP + CoA + ocdca → PPi + AMP + H+ + strcoa in the cytosol. acyl-coenzyme A ligase (EC 6.2.1.3), encoded by 936140_._5_._peg_._1563 or 936140_._5_._peg_._1570 or 936140_._5_._peg_._449.
- ATP + CoA + Myristic acid → PPi + AMP + H+ + Myristoyl-CoA in the cytosol. acyl-coenzyme A ligase (EC 6.2.1.3), encoded by 936140_._5_._peg_._1563 or 936140_._5_._peg_._1570 or 936140_._5_._peg_._449.
Subsystem: long-chain fatty acid activation

- Mandelonitrile + Vicianose ⇌ H2O + (R)-Vicianin in the cytosol. rxn02604 (EC 3.2.1.119), encoded by 936140_._5_._peg_._1575 or 936140_._5_._peg_._474 or 936140_._5_._peg_._747 or 936140_._5_._peg_._750.
Subsystem: vicianin bioactivation

- NADPH + H+ + N2-Acetyl-L-aminoadipyl-delta-phosphate → NADP + Phosphate + N2-Acetyl-L-aminoadipate semialdehyde in the cytosol. rxn04658 (EC 1.2.1.-), encoded by 936140_._5_._peg_._2019.
Subsystem: L-lysine biosynthesis V

- H2O + Biuret ⇌ NH3 + Allophanate in the cytosol. biuret amidohydrolase (EC 3.5.1.84), encoded by 936140_._5_._peg_._1874 or 936140_._5_._peg_._2193.
Subsystem: Atrazine degradation

- NAD + CoA + 2-Oxoglutarate ⇌ NADH + CO2 + Succinyl-CoA in the cytosol. 2-Oxoglutarate dehydrogenase complex (EC 1.2.1.M9, 1.2.4.2, 1.8.1.4), encoded by 936140_._5_._peg_._452.
Subsystem: superpathway of cytosolic glycolysis (plants), pyruvate dehydrogenase and TCA cycle

- PRPP + 5-FU ⇌ PPi + 5-Fluorouridine monophosphate in the cytosol. 5-fluorouridine monophosphate:diphosphate phospho-alpha-D-ribosyl-transferase (EC 2.4.2.10), encoded by 936140_._5_._peg_._1468.
- H2O + H+ + 5'-Deoxy-5-fluorocytidine ⇌ NH3 + Doxifluridine in the cytosol. 5'-deoxy-5-fluorocytidine aminohydrolase (EC 3.5.4.5), encoded by 936140_._5_._peg_._1414.
Subsystem: Drug metabolism - other enzymes

- CO2 + 2-Oxobutyrate ⇌ H+ + Methyloxaloacetate in the cytosol. methyloxaloacetate carboxy-lyase (2-oxobutanoate-forming) (EC 4.1.1.3), encoded by 936140_._5_._peg_._32.
Subsystem: C5-Branched dibasic acid metabolism

- O2 + 2 p-hydroxyphenylpyruvate ⇌ 2 CO2 + 2 4-Hydroxyphenylacetate in the cytosol. 4-Hydroxyphenylpyruvate:oxygen oxidoreductase (decarboxylating) (EC 1.2.3.13), encoded by 936140_._5_._peg_._948.
- NAD + 3,4-Dihydroxyphenylethyleneglycol ⇌ NADH + H+ + 3,4-Dihydroxymandelaldehyde in the cytosol. 3,4-Dihydroxyphenylethyleneglycol:NAD+ oxidoreductase (EC 1.1.1.1), encoded by 936140_._5_._peg_._1262 or 936140_._5_._peg_._149 or 936140_._5_._peg_._881.
Subsystem: Tyrosine metabolism

- ATP + Sedoheptulose7-phosphate ⇌ ADP + H+ + Sedoheptulose 1,7-bisphosphate in the cytosol. ATP:Sedoheptulose 7-phosphate 1-phosphotransferase (EC 2.7.1.11), encoded by (936140_._5_._peg_._152 or 936140_._5_._peg_._826) or 936140_._5_._peg_._2399.
Subsystem: sedoheptulose bisphosphate bypass

- NADP + D-glucose-6-phosphate ⇌ NADPH + H+ + 6-phospho-D-glucono-1-5-lactone in the cytosol. D-glucose-6-phosphate:NADP+ 1-oxidoreductase (EC 1.1.1.363, 1.1.1.49), encoded by 936140_._5_._peg_._1188.
Subsystem: pentose phosphate pathway (oxidative branch) I

- 3 S-Adenosyl-L-methionine ⇌ 4 H+ + 3 5-Methylthioadenosine + Nicotianamine in the cytosol. S-adenosyl-L-methionine:S-adenosyl-L-methionine 3-amino-3-carboxypropyltransferase (EC 2.5.1.43), encoded by 936140_._5_._peg_._376.
Subsystem: 2'-deoxymugineic acid phytosiderophore biosynthesis

- D-Arabinonate ⇌ H2O + 2-Dehydro-3-deoxy-D-xylonate in the cytosol. D-Arabinonate hydro-lyase (EC 4.2.1.5), encoded by 936140_._5_._peg_._1957 or 936140_._5_._peg_._880.
Subsystem: superpathway of pentose and pentitol degradation

- NAD + CoA + 3MOP → NADH + CO2 + 2-Methylbutyryl-CoA in the cytosol. (S)-3-methyl-2-oxopentanoate:NAD+ 2-oxidoreductase (CoA-methylbutanoylating) (EC 1.2.1.-, 1.2.1.25), no gene assigned.
Subsystem: L-isoleucine degradation I

- UDP-N-acetylglucosamine + Undecaprenylphosphate → UMP + Undecaprenyl diphospho N-acetyl-glucosamine in the cytosol. UDP-N-acetyl-D-glucosamine:undecaprenyl-phosphate N-acetyl-D-glucosamine phosphotransferase (EC 2.7.8.33), no gene assigned.
Subsystem: enterobacterial common antigen biosynthesis

- 1-4-Dihydroxy-2-naphthoate + Farnesylfarnesylgeraniol → CO2 + PPi + 2-Demethylmenaquinol 8 in the cytosol. 1,4-dihydroxy-2-naphthoate octaprenyltransferase (EC 2.5.1.74), no gene assigned.
- S-Adenosyl-L-methionine + 2-Demethylmenaquinol 8 → S-Adenosyl-homocysteine + H+ + Menaquinol 8 in the cytosol. S-adenosylmethione:2-demthylmenaquinole methyltransferase (menaquinone 8) (EC 2.1.1.163), no gene assigned.
Subsystem: superpathway of chorismate metabolism

- NAD + CoA + 4MOP → NADH + CO2 + Isovaleryl-CoA in the cytosol. 4-methyl-2-oxopentanoate:NAD+ oxidoreductase (CoA-mehtylpropanoylating) (EC 1.2.1.25), no gene assigned.
Subsystem: L-leucine degradation I